56957.0 (lanl/friendlyNets): Riboflavin metabolism
Organism: Thermus oshimai
9 reactions and 5 genes.
The model file names no subsystems; reactions are grouped by the subsystem or pathway that their identifiers have in BiGG, VMH, KEGG or MetaCyc, so a group may be only a fragment of its pathway.

reaction | equation | compartment | EC | gene rule | PMID
rxn05040_c0: D-ribulose 5-phosphate formate-lyase (L-3,4-dihydroxybutan-2-one 4-phosphate-forming) | D-Ribulose5-phosphate => Formate + 3-4-dihydroxy-2-butanone4-phosphate + H+ | cytosol | 4.1.99.12 | AFV76207.1 | -
rxn03080_c0: 5-amino-6-(D-ribitylamino)uracil butanedionetransferase | 4--1-D-Ribitylamino-5-aminouracil + 3-4-dihydroxy-2-butanone4-phosphate => 6-7-Dimethyl-8--1-D-ribityllumazine + 2 H2O + Phosphate + H+ | cytosol | 2.5.1.78 | AFV76970.1 | -
rxn00048_c0: 6,7-Dimethyl-8-(1-D-ribityl)lumazine:6,7-dimethyl-8-(1-D-ribityl)lumazine 2,3-butanediyltransferase | H+ + 2 6-7-Dimethyl-8--1-D-ribityllumazine => Riboflavin + 4--1-D-Ribitylamino-5-aminouracil | cytosol | 2.5.1.9 | AFV76208.1 | -
rxn00392_c0: ATP:riboflavin 5'-phosphotransferase | Riboflavin + ATP => FMN + ADP + H+ | cytosol | 2.7.1.26 | AFV75815.1 | -
rxn00122_c0: ATP:FMN adenylyltransferase | ATP + FMN => PPi + FAD | cytosol | 2.7.7.2 | AFV75815.1 | -
rxn00300_c0: GTP 7,8-8,9-dihydrolase (diphosphate-forming) | 3 H2O + GTP => 2,5-Diamino-6-(5'-phosphoribosylamino)-4-pyrimidineone + PPi + Formate + 3 H+ | cytosol | 3.5.4.25 | AFV76207.1 | -
rxn02475_c0: 2,5-Diamino-6-hydroxy-4-(5-phosphoribosylamino)-pyrimidine 2-aminohydrolase | H2O + H+ + 2,5-Diamino-6-(5'-phosphoribosylamino)-4-pyrimidineone => 5-Amino-6--5-phosphoribosylaminouracil + NH3 | cytosol | 3.5.4.26 | AFV76209.1 | -
rxn02474_c0: 5-amino-6-(5-phosphoribitylamino)uracil:NADP+ 1'-oxidoreductase | 5-Amino-6--5-phosphoribitylaminouracil + NADP <=> NADPH + H+ + 5-Amino-6--5-phosphoribosylaminouracil | cytosol | 1.1.1.193 | AFV76209.1 | -
rxn10506_c0: 2,5-diamino-6-ribitylamino-4(3H)-pyrimidinone 5'-phosphate deaminase | 2,5-diamino-6-ribitylamino-4(3H)-pyrimidinone 5'-phosphate + H2O + H+ => NH3 + 5-Amino-6--5-phosphoribitylaminouracil | cytosol | 3.5.4.- | AFV76209.1 | -